A KEGG organism pathway
Organism: Argentina anserina (silverweed cinquefoil) (Eukaryotes > Plants > Eudicots > Rose family)
The steps and any description are KEGG's general ones. This genome's genes are matched to them by orthology.
Only part of this genome's gene assignments is listed here. (part 1 of 2)

Reaction sequence 1 (genes listed for only part of it):
(1) Chorismate <=> Isochorismate (R01717, EC 5.4.4.2). Catalysed by menaquinone-specific isochorismate synthase: 126793198; isochorismate synthase / 2-succinyl-5-enolpyruvyl-6-hydroxy-3-cyclohexene-1-carboxylate synthase / 2-succinyl-6-hydroxy-2,4-cyclohexadiene-1-carboxylate synthase / o-succinylbenzoate synthase: 126790342.
(2) Isochorismate => 2-Succinyl-5-enolpyruvyl-6-hydroxy-3-cyclohexene-1-carboxylate. Isochorismate + 2-Oxoglutarate <=> 2-Succinyl-5-enolpyruvyl-6-hydroxy-3-cyclohexene-1-carboxylate + CO2 (R08165, EC 2.2.1.9). Catalysed by isochorismate synthase / 2-succinyl-5-enolpyruvyl-6-hydroxy-3-cyclohexene-1-carboxylate synthase / 2-succinyl-6-hydroxy-2,4-cyclohexadiene-1-carboxylate synthase / o-succinylbenzoate synthase: 126790342.
(3) 2-Succinyl-5-enolpyruvyl-6-hydroxy-3-cyclohexene-1-carboxylate => (1R,6R)-6-Hydroxy-2-succinylcyclohexa-2,4-diene-1-carboxylate. 2-Succinyl-5-enolpyruvyl-6-hydroxy-3-cyclohexene-1-carboxylate <=> (1R,6R)-6-Hydroxy-2-succinylcyclohexa-2,4-diene-1-carboxylate + Pyruvate (R08166, EC 4.2.99.20). Catalysed by isochorismate synthase / 2-succinyl-5-enolpyruvyl-6-hydroxy-3-cyclohexene-1-carboxylate synthase / 2-succinyl-6-hydroxy-2,4-cyclohexadiene-1-carboxylate synthase / o-succinylbenzoate synthase: 126790342.
(4) (1R,6R)-6-Hydroxy-2-succinylcyclohexa-2,4-diene-1-carboxylate => 2-Succinylbenzoate. 2-Succinylbenzoate + H2O <=> (1R,6R)-6-Hydroxy-2-succinylcyclohexa-2,4-diene-1-carboxylate (R04031, EC 4.2.1.113). Catalysed by isochorismate synthase / 2-succinyl-5-enolpyruvyl-6-hydroxy-3-cyclohexene-1-carboxylate synthase / 2-succinyl-6-hydroxy-2,4-cyclohexadiene-1-carboxylate synthase / o-succinylbenzoate synthase: 126790342.
(5) 2-Succinylbenzoate => 2-Succinylbenzoyl-CoA. ATP + 2-Succinylbenzoate + CoA <=> AMP + Diphosphate + 2-Succinylbenzoyl-CoA (R04030, EC 6.2.1.26). Catalysed by o-succinylbenzoate---CoA ligase: 126787617.
(6) 2-Succinylbenzoyl-CoA => 1,4-Dihydroxy-2-naphthoyl-CoA. 2-Succinylbenzoyl-CoA <=> 1,4-Dihydroxy-2-naphthoyl-CoA + H2O (R07263, EC 4.1.3.36). Catalysed by naphthoate synthase: 126791607.
(7) 1,4-Dihydroxy-2-naphthoyl-CoA => 1,4-Dihydroxy-2-naphthoate. 1,4-Dihydroxy-2-naphthoyl-CoA + H2O <=> 1,4-Dihydroxy-2-naphthoate + CoA (R07262, EC 3.1.2.28). Catalysed by 1,4-dihydroxy-2-naphthoyl-CoA hydrolase: 126792875, 126792878.
(8) 1,4-Dihydroxy-2-naphthoate => 2-Carboxy-1,4-naphthoquinone. Reaction R12254.
(9) 2-Carboxy-1,4-naphthoquinone + Phytyl diphosphate => 2-Phytyl-1,4-naphthoquinone. Phytyl diphosphate + 2-Carboxy-1,4-naphthoquinone <=> 2-Phytyl-1,4-naphthoquinone + Diphosphate + CO2 (R12255, EC 2.5.1.130). Catalysed by 2-carboxy-1,4-naphthoquinone phytyltransferase: 126798759.
(10) 2-Phytyl-1,4-naphthoquinone => Demethylphylloquinol. 2-Phytyl-1,4-naphthoquinone + NADPH + H+ <=> Demethylphylloquinol + NADP+ (R11061, EC 1.6.5.12). Catalysed by demethylphylloquinone reductase: 126794709.
(11) Demethylphylloquinol => Phylloquinol. Demethylphylloquinol + S-Adenosyl-L-methionine <=> Phylloquinol + S-Adenosyl-L-homocysteine (R04994, EC 2.1.1.329). Catalysed by demethylphylloquinol methyltransferase: 126791755.

Reaction sequence 2:
(1) D-Fructose 6-phosphate => D-Mannose 6-phosphate. D-Mannose 6-phosphate <=> D-Fructose 6-phosphate (R00772, EC 5.3.1.8). Catalysed by mannose-6-phosphate isomerase: 126791766, 126791964, 126794701.
(2) D-Mannose 6-phosphate <=> D-Mannose 1-phosphate (R01818, EC 5.4.2.8). Catalysed by phosphomannomutase: 126801938.
(3) D-Mannose 1-phosphate => GDP-mannose. GTP + D-Mannose 1-phosphate <=> Diphosphate + GDP-mannose (R00885, EC 2.7.7.13). Catalysed by mannose-1-phosphate guanylyltransferase: 126795191, 126797835, 126801627.
(4) GDP-mannose <=> GDP-L-galactose (R00889, EC 5.1.3.18). Catalysed by GDP-D-mannose 3', 5'-epimerase: 126798178.
(5) GDP-L-galactose => beta-L-Galactose 1-phosphate. GDP-L-galactose + D-Mannose 1-phosphate <=> beta-L-Galactose 1-phosphate + GDP-mannose (R07678, EC 2.7.7.69). Catalysed by GDP-L-galactose phosphorylase: 126787740, 126788099.
(6) beta-L-Galactose 1-phosphate => L-Galactose. beta-L-Galactose 1-phosphate + H2O <=> L-Galactose + Orthophosphate (R07674, EC 3.1.3.93). Catalysed by inositol-phosphate phosphatase / L-galactose 1-phosphate phosphatase: 126785986.
(7) L-Galactose => L-Galactono-1,4-lactone. L-Galactose + NAD+ <=> L-Galactono-1,4-lactone + NADH + H+ (R07675, EC 1.1.1.316). Catalysed by L-galactose dehydrogenase: 126782021.
(8) L-Galactono-1,4-lactone => Ascorbate. L-Galactono-1,4-lactone + 2 Ferricytochrome c <=> Ascorbate + 2 Ferrocytochrome c + 2 H+ (R00640, EC 1.3.2.3). Catalysed by L-galactono-1,4-lactone dehydrogenase: 126799447.

Reaction sequence 3 (genes listed for only part of it):
(1) GTP => Formamidopyrimidine nucleoside triphosphate. GTP + H2O <=> Formamidopyrimidine nucleoside triphosphate (R00428, EC 3.5.4.16). Catalysed by GTP cyclohydrolase IA: 126782744.
(2) Formamidopyrimidine nucleoside triphosphate => 2,5-Diaminopyrimidine nucleoside triphosphate. Formamidopyrimidine nucleoside triphosphate + H2O <=> 2,5-Diaminopyrimidine nucleoside triphosphate + Formate (R05046, EC 3.5.4.16). Catalysed by GTP cyclohydrolase IA: 126782744.
(3) 2,5-Diaminopyrimidine nucleoside triphosphate <=> 2,5-Diamino-6-(5'-triphosphoryl-3',4'-trihydroxy-2'-oxopentyl)-amino-4-oxopyrimidine (R05048, EC 3.5.4.16). Catalysed by GTP cyclohydrolase IA: 126782744.
(4) 2,5-Diamino-6-(5'-triphosphoryl-3',4'-trihydroxy-2'-oxopentyl)-amino-4-oxopyrimidine => 7,8-Dihydroneopterin 3'-triphosphate. 7,8-Dihydroneopterin 3'-triphosphate + H2O <=> 2,5-Diamino-6-(5'-triphosphoryl-3',4'-trihydroxy-2'-oxopentyl)-amino-4-oxopyrimidine (R04639, EC 3.5.4.16). Catalysed by GTP cyclohydrolase IA: 126782744.
(5) 7,8-Dihydroneopterin 3'-triphosphate => Dihydroneopterin phosphate. Reaction R04638.
(6) Dihydroneopterin phosphate => 7,8-Dihydroneopterin. Reaction R04621.
  Alternative to steps 5-6: 7,8-Dihydroneopterin 3'-triphosphate => 7,8-Dihydroneopterin. 7,8-Dihydroneopterin 3'-triphosphate + 3 H2O <=> 7,8-Dihydroneopterin + 3 Orthophosphate (R04620, EC 3.1.3.1). Catalysed by alkaline phosphatase D: 126793598.
(7) 7,8-Dihydroneopterin => 6-(Hydroxymethyl)-7,8-dihydropterin. 7,8-Dihydroneopterin <=> Glycolaldehyde + 6-(Hydroxymethyl)-7,8-dihydropterin (R03504, EC 4.1.2.25). Catalysed by 7,8-dihydroneopterin aldolase/epimerase/oxygenase: 126800197.
(8) 6-(Hydroxymethyl)-7,8-dihydropterin => 6-Hydroxymethyl-7,8-dihydropterin diphosphate. ATP + 6-(Hydroxymethyl)-7,8-dihydropterin <=> AMP + 6-Hydroxymethyl-7,8-dihydropterin diphosphate (R03503, EC 2.7.6.3). Catalysed by 2-amino-4-hydroxy-6-hydroxymethyldihydropteridine diphosphokinase / dihydropteroate synthase: 126800364.
(9) From the product of step 7: 6-(Hydroxymethyl)-7,8-dihydropterin => Dihydropteroate. 6-(Hydroxymethyl)-7,8-dihydropterin + 4-Aminobenzoate <=> Dihydropteroate + H2O (R03066, EC 2.5.1.15). Catalysed by 2-amino-4-hydroxy-6-hydroxymethyldihydropteridine diphosphokinase / dihydropteroate synthase: 126800364.
(10) From the product of step 8: 6-Hydroxymethyl-7,8-dihydropterin diphosphate => Dihydropteroate. 6-Hydroxymethyl-7,8-dihydropterin diphosphate + 4-Aminobenzoate <=> Diphosphate + Dihydropteroate (R03067, EC 2.5.1.15). Catalysed by 2-amino-4-hydroxy-6-hydroxymethyldihydropteridine diphosphokinase / dihydropteroate synthase: 126800364.
(11) Dihydropteroate => Dihydrofolate. ATP + Dihydropteroate + L-Glutamate <=> ADP + Orthophosphate + Dihydrofolate (R02237, EC 6.3.2.12, 6.3.2.17). Catalysed by folylpolyglutamate synthase: 126801588; dihydrofolate synthase: 126803006.
(12) Dihydrofolate <=> Tetrahydrofolate. Tetrahydrofolate + NAD+ <=> Dihydrofolate + NADH + H+ (R00936, EC 1.5.1.3). Catalysed by dihydrofolate reductase / thymidylate synthase: 126782357. Alternatively: Tetrahydrofolate + NADP+ <=> Dihydrofolate + NADPH + H+ (R00939, EC 1.5.1.3). Catalysed by dihydrofolate reductase / thymidylate synthase: 126782357.

Reaction sequence 4 (genes listed for only part of it):
(1) L-Glutamate => L-Glutamyl-tRNA(Glu). Reaction R05578.
(2) L-Glutamyl-tRNA(Glu) => (S)-4-Amino-5-oxopentanoate. L-Glutamyl-tRNA(Glu) + NADPH + H+ <=> (S)-4-Amino-5-oxopentanoate + tRNA(Glu) + NADP+ (R04109, EC 1.2.1.70). Catalysed by glutamyl-tRNA reductase: 126783185.
(3) (S)-4-Amino-5-oxopentanoate => 5-Aminolevulinate. 5-Aminolevulinate <=> (S)-4-Amino-5-oxopentanoate (R02272, EC 5.4.3.8). Catalysed by glutamate-1-semialdehyde 2,1-aminomutase: 126794093.
(4) 5-Aminolevulinate => Porphobilinogen. 2 5-Aminolevulinate <=> Porphobilinogen + 2 H2O (R00036, EC 4.2.1.24). Catalysed by porphobilinogen synthase: 126783325.
(5) Porphobilinogen => Hydroxymethylbilane. 4 Porphobilinogen + H2O <=> Hydroxymethylbilane + 4 Ammonia (R00084, EC 2.5.1.61). Catalysed by hydroxymethylbilane synthase: 126803246.
(6) Hydroxymethylbilane => Uroporphyrinogen III. Hydroxymethylbilane <=> Uroporphyrinogen III + H2O (R03165, EC 4.2.1.75). Catalysed by uroporphyrinogen-III synthase: 126781936.
(7) Uroporphyrinogen III => Coproporphyrinogen III. Reaction R03197.
(8) Coproporphyrinogen III => Protoporphyrinogen IX. Coproporphyrinogen III + Oxygen <=> Protoporphyrinogen IX + 2 CO2 + 2 H2O (R03220, EC 1.3.3.3). Catalysed by coproporphyrinogen III oxidase: 126799799.
(9) Protoporphyrinogen IX => Protoporphyrin. Protoporphyrinogen IX + 3 Oxygen <=> Protoporphyrin + 3 Hydrogen peroxide (R03222, EC 1.3.3.4). Catalysed by protoporphyrinogen/coproporphyrinogen III oxidase: 126798620.
(10) Protoporphyrin => Heme. Reaction R00310.

Reaction sequence 5 (genes listed for only part of it):
(1) GTP => 2,5-Diamino-6-(5-phospho-D-ribosylamino)pyrimidin-4(3H)-one. GTP + 4 H2O <=> Formate + 2,5-Diamino-6-(5-phospho-D-ribosylamino)pyrimidin-4(3H)-one + 2 Orthophosphate (R00425, EC 3.5.4.25). Catalysed by 3,4-dihydroxy 2-butanone 4-phosphate synthase / GTP cyclohydrolase II: 126786004.
(2) 2,5-Diamino-6-(5-phospho-D-ribosylamino)pyrimidin-4(3H)-one => 5-Amino-6-(5'-phosphoribosylamino)uracil. Reaction R03459.
(3) 5-Amino-6-(5'-phosphoribosylamino)uracil => 5-Amino-6-(5'-phospho-D-ribitylamino)uracil. Reaction R03458.
(4) 5-Amino-6-(5'-phospho-D-ribitylamino)uracil => 5-Amino-6-(1-D-ribitylamino)uracil. 5-Amino-6-(5'-phospho-D-ribitylamino)uracil + H2O <=> 5-Amino-6-(1-D-ribitylamino)uracil + Orthophosphate (R07280, EC 3.1.3.104). Catalysed by FMN hydrolase / 5-amino-6-(5-phospho-D-ribitylamino)uracil phosphatase: 126798478; 5-amino-6-(5-phospho-D-ribitylamino)uracil phosphatase: 126794494.
(5) New starting compound: D-Ribulose 5-phosphate => L-3,4-Dihydroxybutan-2-one 4-phosphate. D-Ribulose 5-phosphate <=> L-3,4-Dihydroxybutan-2-one 4-phosphate + Formate (R07281, EC 4.1.99.12). Catalysed by 3,4-dihydroxy 2-butanone 4-phosphate synthase / GTP cyclohydrolase II: 126786004.
(6) 5-Amino-6-(1-D-ribitylamino)uracil + L-3,4-Dihydroxybutan-2-one 4-phosphate => 6,7-Dimethyl-8-(D-ribityl)lumazine. 5-Amino-6-(1-D-ribitylamino)uracil + L-3,4-Dihydroxybutan-2-one 4-phosphate <=> 6,7-Dimethyl-8-(D-ribityl)lumazine + 2 H2O + Orthophosphate (R04457, EC 2.5.1.78). Catalysed by 6,7-dimethyl-8-ribityllumazine synthase: 126800185.
(7) 6,7-Dimethyl-8-(D-ribityl)lumazine => Riboflavin. 2 6,7-Dimethyl-8-(D-ribityl)lumazine <=> Riboflavin + 5-Amino-6-(1-D-ribitylamino)uracil (R00066, EC 2.5.1.9). Catalysed by riboflavin synthase: 126793564.
(8) Riboflavin => FMN. Reaction R00549.
(9) FMN => FAD. ATP + FMN <=> Diphosphate + FAD (R00161, EC 2.7.7.2). Catalysed by FAD synthetase: 126790952.

Reaction sequence 6:
(1) UMP <=> UDP. ATP + UMP <=> ADP + UDP (R00158, EC 2.7.4.22). Catalysed by uridylate kinase: 126794827.
(2) UDP <=> UTP. ATP + UDP <=> ADP + UTP (R00156, EC 2.7.4.6). Catalysed by nucleoside-diphosphate kinase: 126795069, 126796351, 126801651.
(3) UTP => CTP. ATP + UTP + Ammonia <=> ADP + Orthophosphate + CTP (R00571, EC 6.3.4.2). Catalysed by CTP synthase: 126789351. Alternatively: ATP + UTP + L-Glutamine + H2O <=> ADP + Orthophosphate + CTP + L-Glutamate (R00573, EC 6.3.4.2). Catalysed by CTP synthase: 126789351.
(4) CTP <=> CDP. ATP + CDP <=> ADP + CTP (R00570, EC 2.7.4.6). Catalysed by nucleoside-diphosphate kinase: 126795069, 126796351, 126801651.

Reaction sequence 7:
(1) L-Aspartate => Iminoaspartate. L-Aspartate + Oxygen <=> Iminoaspartate + Hydrogen peroxide (R00481, EC 1.4.3.16). Catalysed by L-aspartate oxidase: 126798783.
(2) Iminoaspartate => Quinolinate. Quinolinate + 2 H2O + Orthophosphate <=> Iminoaspartate + Glycerone phosphate (R04292, EC 2.5.1.72). Catalysed by quinolinate synthase: 126795015.
(3) Quinolinate => Nicotinate D-ribonucleotide. Nicotinate D-ribonucleotide + Diphosphate + CO2 <=> Quinolinate + 5-Phospho-alpha-D-ribose 1-diphosphate (R03348, EC 2.4.2.19). Catalysed by nicotinate-nucleotide pyrophosphorylase (carboxylating): 126790857.
(4) Nicotinate D-ribonucleotide => Deamino-NAD+. ATP + Nicotinate D-ribonucleotide <=> Diphosphate + Deamino-NAD+ (R03005, EC 2.7.7.1, 2.7.7.18). Catalysed by nicotinamide mononucleotide adenylyltransferase: 126787799.
(5) Deamino-NAD+ => NAD+. ATP + Deamino-NAD+ + L-Glutamine + H2O <=> AMP + Diphosphate + NAD+ + L-Glutamate (R00257, EC 6.3.5.1). Catalysed by NAD+ synthase (glutamine-hydrolysing): 126796160.

Reaction sequence 8:
(1) GTP => (8S)-3',8-Cyclo-7,8-dihydroguanosine 5'-triphosphate. GTP + S-Adenosyl-L-methionine + Reduced acceptor <=> (8S)-3',8-Cyclo-7,8-dihydroguanosine 5'-triphosphate + 5'-Deoxyadenosine + L-Methionine + Acceptor (R09394, EC 4.1.99.22). Catalysed by GTP 3',8-cyclase: 126802790.
(2) (8S)-3',8-Cyclo-7,8-dihydroguanosine 5'-triphosphate => Precursor Z. (8S)-3',8-Cyclo-7,8-dihydroguanosine 5'-triphosphate + H2O <=> Precursor Z + Diphosphate (R11372, EC 4.6.1.17). Catalysed by cyclic pyranopterin monophosphate synthase: 126802991.
(3) Precursor Z => Molybdopterin. Precursor Z + 2 Thiocarboxy-[sulfur-carrier protein] <=> Molybdopterin + 2 Sulfur-carrier protein (R09395, EC 2.8.1.12). Catalysed by molybdopterin synthase catalytic subunit: 126790753.
(4) Molybdopterin => Adenylated molybdopterin. ATP + Molybdopterin <=> Diphosphate + Adenylated molybdopterin (R09726, EC 2.7.7.75). Catalysed by gephyrin: 126786261.
(5) Adenylated molybdopterin => Molybdoenzyme molybdenum cofactor. Adenylated molybdopterin + Molybdate <=> Molybdoenzyme molybdenum cofactor + AMP + H2O (R09735, EC 2.10.1.1). Catalysed by gephyrin: 126786261.

Reaction sequence 9:
(1) IMP => N6-(1,2-Dicarboxyethyl)-AMP. GTP + IMP + L-Aspartate <=> GDP + Orthophosphate + N6-(1,2-Dicarboxyethyl)-AMP (R01135, EC 6.3.4.4). Catalysed by adenylosuccinate synthase: 126798327.
(2) N6-(1,2-Dicarboxyethyl)-AMP => AMP. N6-(1,2-Dicarboxyethyl)-AMP <=> Fumarate + AMP (R01083, EC 4.3.2.2). Catalysed by adenylosuccinate lyase: 126793756.
(3) AMP => ADP. ATP + AMP <=> 2 ADP (R00127, EC 2.7.4.3). Catalysed by adenylate kinase: 126794920.
(4) ADP => ATP. ATP + NDP <=> ADP + Nucleoside triphosphate (R00331, EC 2.7.4.6). Catalysed by nucleoside-diphosphate kinase: 126795069, 126796351, 126801651.

Reaction sequence 10:
(1) Octanoyl-[acp] => [Lipoyl-carrier protein E2]-N6-octanoyl-L-lysine. Octanoyl-[acp] + Lipoyl-carrier protein E2 <=> [Lipoyl-carrier protein E2]-N6-octanoyl-L-lysine + Acyl-carrier protein (R12427, EC 2.3.1.181). Catalysed by lipoyl(octanoyl) transferase: 126783230.
(2) [Lipoyl-carrier protein E2]-N6-octanoyl-L-lysine => Enzyme N6-(dihydrolipoyl)lysine. [Lipoyl-carrier protein E2]-N6-octanoyl-L-lysine + [Fe-S] cluster scaffold protein carrying a [4Fe-4S]2+ cluster + 2 S-Adenosyl-L-methionine + 2 Reduced [2Fe-2S] ferredoxin + 8 H+ <=> Enzyme N6-(dihydrolipoyl)lysine + [Fe-S] cluster scaffold protein + 2 Hydrogen sulfide + 4 Fe2+ + 2 L-Methionine + 2 5'-Deoxyadenosine + 2 Oxidized [2Fe-2S] ferredoxin (R12423, EC 2.8.1.8). Catalysed by lipoyl synthase: 126800319.
(3) From the substrate of step 1: Octanoyl-[acp] => [Glycine cleavage system H]-N6-octanoyl-L-lysine. Octanoyl-[acp] + Glycine cleavage system H <=> [Glycine cleavage system H]-N6-octanoyl-L-lysine + Acyl-carrier protein (R12428, EC 2.3.1.181). Catalysed by lipoyl(octanoyl) transferase: 126783230; lipoyl(octanoyl) transferase 2: 126785924.
(4) [Glycine cleavage system H]-N6-octanoyl-L-lysine => Dihydrolipoylprotein. [Glycine cleavage system H]-N6-octanoyl-L-lysine + [Fe-S] cluster scaffold protein carrying a [4Fe-4S]2+ cluster + 2 S-Adenosyl-L-methionine + 2 Reduced [2Fe-2S] ferredoxin + 8 H+ <=> Dihydrolipoylprotein + [Fe-S] cluster scaffold protein + 2 Hydrogen sulfide + 4 Fe2+ + 2 L-Methionine + 2 5'-Deoxyadenosine + 2 Oxidized [2Fe-2S] ferredoxin (R12424, EC 2.8.1.8). Catalysed by lipoyl synthase: 126800319.

Reaction sequence 11:
(1) L-Glutamate => gamma-L-Glutamyl-L-cysteine. ATP + L-Glutamate + L-Cysteine <=> ADP + Orthophosphate + gamma-L-Glutamyl-L-cysteine (R00894, EC 6.3.2.2). Catalysed by glutamate---cysteine ligase: 126796428.
(2) gamma-L-Glutamyl-L-cysteine => Glutathione. ATP + gamma-L-Glutamyl-L-cysteine + Glycine <=> ADP + Orthophosphate + Glutathione (R00497, EC 6.3.2.3). Catalysed by glutathione synthase: 126798333.

Reaction sequence 12:
(1) Homogentisate + all-trans-Nonaprenyl diphosphate => 2-Methyl-6-solanyl-1,4-benzoquinol. Homogentisate + all-trans-Nonaprenyl diphosphate <=> 2-Methyl-6-solanyl-1,4-benzoquinol + Diphosphate + CO2 (R08782, EC 2.5.1.117). Catalysed by homogentisate solanesyltransferase: 126800081.
(2) 2-Methyl-6-solanyl-1,4-benzoquinol => Plastoquinol-9. S-Adenosyl-L-methionine + 2-Methyl-6-solanyl-1,4-benzoquinol <=> S-Adenosyl-L-homocysteine + Plastoquinol-9 (R10709, EC 2.1.1.295). Catalysed by MPBQ/MSBQ methyltransferase: 126782843.

Reaction sequence 13 (genes listed for only part of it):
(1) L-Glutamyl-tRNA(Glu) => (S)-4-Amino-5-oxopentanoate. Reaction R04109 (126783185), as in step 2 of reaction sequence 4.
(2) (S)-4-Amino-5-oxopentanoate => 5-Aminolevulinate. Reaction R02272 (126794093), as in step 3 of reaction sequence 4.
(3) 5-Aminolevulinate => Porphobilinogen. Reaction R00036 (126783325), as in step 4 of reaction sequence 4.
(4) Porphobilinogen => Hydroxymethylbilane. Reaction R00084 (126803246), as in step 5 of reaction sequence 4.
(5) Hydroxymethylbilane => Uroporphyrinogen III. Reaction R03165 (126781936), as in step 6 of reaction sequence 4.
(6) Uroporphyrinogen III => Precorrin 2. 2 S-Adenosyl-L-methionine + Uroporphyrinogen III <=> 2 S-Adenosyl-L-homocysteine + Precorrin 2 (R03194, EC 2.1.1.107). Catalysed by uroporphyrin-III C-methyltransferase: 126802257.
(7) Precorrin 2 => Sirohydrochlorin. Reaction R03947.

This pathway is Biosynthesis of cofactors - Argentina anserina (silverweed cinquefoil).
KEGG pathway aans01240
Class: Pathway map
